Pyrimidine metabolism in an organism or community that the file does not name
Subsystem of bin5.fa_assembly.RAST.mdl (vicru93/Community-scale-metabolic-modelling-in-AD), a genome-scale metabolic model of an organism or community that the file does not name. It holds 25 reactions and 23 genes.
The model file names no subsystems; reactions are grouped by the subsystem or pathway that their identifiers have in BiGG, VMH, KEGG or MetaCyc, so a group may be only a fragment of its pathway.

- ATP + CMP + H+ <-> ADP + CDP in the cytosol. ATP:CMP phosphotransferase (EC 2.7.4.14, 2.7.4.25), encoded by bin5.fa_assembly.RAST.CDS.1193_mRNA and bin5.fa_assembly.RAST.CDS.1193.
- CDP + trdrd -> H2O + dCDP + trdox in the cytosol. 2'-Deoxycytidine diphosphate:oxidized-thioredoxin 2'-oxidoreductase (EC 1.17.4.1), encoded by bin5.fa_assembly.RAST.CDS.1176 and bin5.fa_assembly.RAST.CDS.1175_mRNA and bin5.fa_assembly.RAST.CDS.1176_mRNA and bin5.fa_assembly.RAST.CDS.1175.
- ATP + H+ + dCMP <-> ADP + dCDP in the cytosol. ATP:dCMP phosphotransferase (EC 2.7.4.14, 2.7.4.25), encoded by bin5.fa_assembly.RAST.CDS.1193_mRNA and bin5.fa_assembly.RAST.CDS.1193.
- ATP + dCDP -> ADP + dCTP in the cytosol. ATP:dCDP phosphotransferase (EC 2.7.4.6), no gene assigned.
- H2O + dCMP -> Phosphate + Deoxycytidine in the cytosol. 2'-Deoxycytidine 5'-monophosphate phosphohydrolase (EC 3.1.3.-, 3.1.3.5), encoded by (bin5.fa_assembly.RAST.CDS.213_mRNA and bin5.fa_assembly.RAST.CDS.213) or (bin5.fa_assembly.RAST.CDS.1188_mRNA and bin5.fa_assembly.RAST.CDS.1188).
- H2O + H+ + Cytosine -> NH3 + Uracil in the cytosol. Cytosine aminohydrolase (EC 3.5.4.1), encoded by bin5.fa_assembly.RAST.CDS.385_mRNA and bin5.fa_assembly.RAST.CDS.385.
- Uracil + PRPP -> PPi + H+ + UMP in the cytosol. UMP:diphosphate phospho-alpha-D-ribosyltransferase (EC 2.4.2.9), encoded by bin5.fa_assembly.RAST.CDS.421_mRNA and bin5.fa_assembly.RAST.CDS.421.
- H2O + UMP -> Phosphate + Uridine in the cytosol. Uridine 5'-monophosphate phosphohydrolase (EC 3.1.3.5), encoded by (bin5.fa_assembly.RAST.CDS.213_mRNA and bin5.fa_assembly.RAST.CDS.213) or (bin5.fa_assembly.RAST.CDS.1188_mRNA and bin5.fa_assembly.RAST.CDS.1188).
- ATP + H+ + UMP <-> ADP + UDP in the cytosol. ATP:UMP phosphotransferase (EC 2.7.4.14, 2.7.4.4, 2.7.4.22), encoded by bin5.fa_assembly.RAST.CDS.1667.
- H2O + CMP -> Phosphate + Cytidine in the cytosol. Cytidine-5'-monophosphate phosphohydrolase (EC 3.1.3.5, 3.1.3.91), encoded by (bin5.fa_assembly.RAST.CDS.213_mRNA and bin5.fa_assembly.RAST.CDS.213) or (bin5.fa_assembly.RAST.CDS.1188_mRNA and bin5.fa_assembly.RAST.CDS.1188).
- H2O + H+ + 5-Methylcytosine -> NH3 + Thymine in the cytosol. 5-Methylcytosine aminohydrolase (EC 3.5.4.1), encoded by bin5.fa_assembly.RAST.CDS.385_mRNA and bin5.fa_assembly.RAST.CDS.385.
- H2O + 2 ATP + L-Glutamine + H2CO3 -> 2 ADP + Phosphate + L-Glutamate + 2 H+ + Carbamoylphosphate in the cytosol. hydrogen-carbonate:L-glutamine amido-ligase (ADP-forming, carbamate-phosphorylating) (EC 6.3.5.5), encoded by bin5.fa_assembly.RAST.CDS.2145_mRNA and bin5.fa_assembly.RAST.CDS.2144_mRNA and bin5.fa_assembly.RAST.CDS.2144 and bin5.fa_assembly.RAST.CDS.1378 and bin5.fa_assembly.RAST.CDS.1378_mRNA and bin5.fa_assembly.RAST.CDS.2145.
- L-Aspartate + Carbamoylphosphate -> Phosphate + H+ + N-Carbamoyl-L-aspartate in the cytosol. Carbamoyl-phosphate:L-aspartate carbamoyltransferase (EC 2.1.3.2), no gene assigned.
- N-Carbamoyl-L-aspartate + H+ -> H2O + S-Dihydroorotate in the cytosol. (S)-Dihydroorotate amidohydrolase (EC 3.5.2.3), no gene assigned.
- UDP + trdrd -> H2O + dUDP + trdox in the cytosol. 2'-Deoxyuridine 5'-diphosphate:oxidized-thioredoxin 2'-oxidoreductase (EC 1.17.4.1), encoded by bin5.fa_assembly.RAST.CDS.1176 and bin5.fa_assembly.RAST.CDS.1175_mRNA and bin5.fa_assembly.RAST.CDS.1176_mRNA and bin5.fa_assembly.RAST.CDS.1175.
- H2O + H+ + dCMP -> NH3 + dUMP in the cytosol. dCMP aminohydrolase (EC 3.5.4.12), no gene assigned.
- H2O + dUMP -> Phosphate + Deoxyuridine in the cytosol. 2'-Deoxyuridine 5'-monophosphate phosphohydrolase (EC 3.1.3.5), encoded by (bin5.fa_assembly.RAST.CDS.213_mRNA and bin5.fa_assembly.RAST.CDS.213) or (bin5.fa_assembly.RAST.CDS.1188_mRNA and bin5.fa_assembly.RAST.CDS.1188).
- 5-10-Methylenetetrahydrofolate + dUMP + FADH2 -> FAD + H+ + Tetrahydrofolate + dTMP in the cytosol. 5,10-methylenetetrahydrofolate,NADPH:dUMP C-methyltransferase (EC 2.1.1.148), no gene assigned.
- H2O + dTMP -> Phosphate + Thymidine in the cytosol. Thymidylate 5'-phosphohydrolase (EC 3.1.3.5, 3.1.3.35), encoded by (bin5.fa_assembly.RAST.CDS.213_mRNA and bin5.fa_assembly.RAST.CDS.213) or (bin5.fa_assembly.RAST.CDS.1188_mRNA and bin5.fa_assembly.RAST.CDS.1188).
- ATP + H+ + dTMP -> ADP + dTDP in the cytosol. ATP:dTMP phosphotransferase (EC 2.7.4.12, 2.7.4.13, 2.7.4.9), no gene assigned.
- dTDP + ATP -> ADP + TTP in the cytosol. ATP:dTDP phosphotransferase (EC 2.7.4.6), no gene assigned.
- PRPP + Orotate -> PPi + H+ + Orotidylic acid in the cytosol. Orotidine-5'-phosphate:diphosphate phospho-alpha-D-ribosyl-transferase (EC 2.4.2.10), no gene assigned.
- H+ + Orotidylic acid -> CO2 + UMP in the cytosol. orotidine-5'-phosphate carboxy-lyase (UMP-forming) (EC 4.1.1.23), encoded by bin5.fa_assembly.RAST.CDS.636_mRNA and bin5.fa_assembly.RAST.CDS.636.
- ATP + UDP -> ADP + UTP in the cytosol. ATP:UDP phosphotransferase (EC 2.7.4.6), no gene assigned.
- ATP + NH3 + UTP -> ADP + Phosphate + CTP + 2 H+ in the cytosol. UTP:ammonia ligase(ADP-forming) (EC 6.3.4.2), no gene assigned.

Genes: bin5.fa_assembly.RAST.CDS.1193_mRNA, bin5.fa_assembly.RAST.CDS.1193, bin5.fa_assembly.RAST.CDS.213_mRNA, bin5.fa_assembly.RAST.CDS.213, bin5.fa_assembly.RAST.CDS.1188_mRNA, bin5.fa_assembly.RAST.CDS.1188, bin5.fa_assembly.RAST.CDS.636_mRNA, bin5.fa_assembly.RAST.CDS.636, bin5.fa_assembly.RAST.CDS.385_mRNA, bin5.fa_assembly.RAST.CDS.385, bin5.fa_assembly.RAST.CDS.421_mRNA, bin5.fa_assembly.RAST.CDS.421, bin5.fa_assembly.RAST.CDS.2145_mRNA, bin5.fa_assembly.RAST.CDS.2144_mRNA, bin5.fa_assembly.RAST.CDS.2144, bin5.fa_assembly.RAST.CDS.1378, bin5.fa_assembly.RAST.CDS.1378_mRNA, bin5.fa_assembly.RAST.CDS.2145, bin5.fa_assembly.RAST.CDS.1176, bin5.fa_assembly.RAST.CDS.1175_mRNA, bin5.fa_assembly.RAST.CDS.1176_mRNA, bin5.fa_assembly.RAST.CDS.1175, bin5.fa_assembly.RAST.CDS.1667